Pathway: Sulfur metabolism - Herbaspirillum seropedicae Z67
KEGG pathway hsz00920
Organism: Herbaspirillum seropedicae Z67 (Prokaryotes > Bacteria > Betaproteobacteria > Herbaspirillum)
Projected from a reference pathway through KEGG orthologs, so not all of it need apply to this organism.
Class: Metabolism > Energy metabolism

[Assimilatory sulfate reduction, sulfate => H2S (module M00176, partly present)]
1) Sulfate <=> Adenylyl sulfate. ATP + Sulfate <=> Diphosphate + Adenylyl sulfate (R00529, EC 2.7.7.4). Catalysed by sulfate adenylyltransferase subunit 1: ACP92_15570; sulfate adenylyltransferase subunit 2: ACP92_15565.
2) Adenylyl sulfate => 3'-Phosphoadenylyl sulfate. Reaction R00509. No gene is listed for this step.
3) 3'-Phosphoadenylyl sulfate => Sulfite. Thioredoxin + 3'-Phosphoadenylyl sulfate <=> Thioredoxin disulfide + Sulfite + Adenosine 3',5'-bisphosphate (R02021, EC 1.8.4.8). Catalysed by phosphoadenosine phosphosulfate reductase: ACP92_15560.
4) Sulfite <=> Hydrogen sulfide. Hydrogen sulfide + 3 NADP+ + 3 H2O <=> Sulfite + 3 NADPH + 3 H+ (R00858, EC 1.8.1.2). Catalysed by sulfite reductase (NADPH) flavoprotein alpha-component: ACP92_05580; sulfite reductase (NADPH) hemoprotein beta-component: ACP92_15550.

[Dimethylsulfoniopropionate (DMSP) degradation, demethylation pathway, DMSP => methanethiol (module M00990, partly present)]
1) S,S-Dimethyl-beta-propiothetin => 3-(Methylthio)propanoate. Reaction R10333. No gene is listed for this step.
2) 3-(Methylthio)propanoate => 3-(Methylthio)propanoyl-CoA. ATP + 3-(Methylthio)propanoate + CoA <=> AMP + Diphosphate + 3-(Methylthio)propanoyl-CoA (R10820, EC 6.2.1.44). Catalysed by 3-(methylthio)propionyl---CoA ligase: ACP92_23515.
3) 3-(Methylthio)propanoyl-CoA => 3-(Methylthio)acryloyl-CoA. 3-(Methylthio)propanoyl-CoA + Acceptor <=> 3-(Methylthio)acryloyl-CoA + Reduced acceptor (R11130, EC 1.3.99.41). Catalysed by 3-(methylsulfanyl)propanoyl-CoA dehydrogenase: ACP92_07555, ACP92_01255.
4) 3-(Methylthio)acryloyl-CoA => Methanethiol + Acetaldehyde. 3-(Methylthio)acryloyl-CoA + 2 H2O <=> Acetaldehyde + Methanethiol + CoA + CO2 (R10936, EC 4.2.1.155). Catalysed by (methylthio)acryloyl-CoA hydratase: ACP92_20000.

[Further reactions]
* L-Serine => O-Acetyl-L-serine. L-Serine + Acetyl-CoA <=> O-Acetyl-L-serine + CoA (R00586, EC 2.3.1.30). Catalysed by serine O-acetyltransferase: ACP92_09285, ACP92_10030, ACP92_11680, ACP92_07925.
* Thiosulfate => Sulfite. Thiosulfate + Cyanide ion <=> Sulfite + Thiocyanate (R01931, EC 2.8.1.1). Catalysed by thiosulfate/3-mercaptopyruvate sulfurtransferase: ACP92_19130.
* L-Homoserine => O-Succinyl-L-homoserine. Succinyl-CoA + L-Homoserine <=> CoA + O-Succinyl-L-homoserine (R01777, EC 2.3.1.46). Catalysed by homoserine O-acetyltransferase/O-succinyltransferase: metX (ACP92_00450), ACP92_05350.
* Alkanesulfonate => Sulfite. Alkanesulfonate + Reduced FMN + Oxygen <=> Aldehyde + FMN + Sulfite + H2O (R07210, EC 1.14.14.5). Catalysed by FMN reductase: ACP92_04760, ACP92_08180; alkanesulfonate monooxygenase: ACP92_07910, ACP92_08190.
* Dimethyl sulfone => Methanesulfonic acid. Dimethyl sulfone + 2 Reduced FMN + 2 Oxygen <=> Methanesulfonic acid + Formaldehyde + 2 FMN + 2 H2O (R10203, EC 1.14.14.35). Catalysed by dimethylsulfone monooxygenase: ACP92_04765.
* Methanesulfonic acid => Sulfite. Methanesulfonic acid + Reduced FMN + Oxygen <=> FMN + Sulfite + H2O + Formaldehyde (R10206, EC 1.14.14.34, 1.14.14.5). Catalysed by FMN reductase: ACP92_04760, ACP92_08180; alkanesulfonate monooxygenase: ACP92_07910, ACP92_08190.

[Other genes on the map]
* ACP92_08175: sulfate transporter subunit [K23163]
* ACP92_08220: sulfate transporter [K02046]
* cysW (ACP92_08225): sulfate/thiosulfate transporter permease subunit [K02047]
* ACP92_08230: sulfate ABC transporter ATP-binding protein [K02045; EC 7.3.2.3]
* ACP92_11660: ABC transporter substrate-binding protein [K15551]
* ACP92_11650: taurine transporter subunit [K15552]
* tauB (ACP92_11655): taurine transporter ATP-binding subunit [K10831; EC 7.6.2.7]
* ACP92_03245: sulfonate ABC transporter substrate-binding protein [K15553]
* ACP92_03255: ABC transporter substrate-binding protein [K15553]
* ACP92_07940: ABC transporter substrate-binding protein [K15553]
* ACP92_08185: sulfonate ABC transporter substrate-binding protein [K15553]
* ACP92_22920: ABC transporter substrate-binding protein [K15553]
* ACP92_16980: nitrate ABC transporter substrate-binding protein [K15553]
* ACP92_12610: nitrate ABC transporter substrate-binding protein [K15553]
* ACP92_18325: ABC transporter substrate-binding protein [K15553]
* ACP92_16985: nitrate ABC transporter substrate-binding protein [K15553]
* ACP92_00290: nitrate ABC transporter substrate-binding protein [K15553]
* ACP92_03250: ABC transporter permease [K15554]
* ACP92_08195: ABC transporter permease [K15554]
* ACP92_12615: ABC transporter permease [K15554]
* ACP92_18315: ABC transporter permease [K15554]
* ACP92_00280: ABC transporter permease [K15554]
* ACP92_16970: ABC transporter permease [K15554]
* ACP92_08200: aliphatic sulfonate ABC transporter ATP-binding protein [K15555; EC 7.6.2.14]
* ACP92_12620: ABC transporter [K15555; EC 7.6.2.14]
* ACP92_00285: sulfonate ABC transporter ATP-binding protein [K15555; EC 7.6.2.14]
* ACP92_16975: mannosyltransferase [K15555; EC 7.6.2.14]
* ACP92_18320: mannosyltransferase [K15555; EC 7.6.2.14]
